Murein Biosynthesis in an organism or community that the file does not name
Subsystem of SRR9205559.asm1 (Gibbons-Lab/2021_microbiome_course_data), a genome-scale metabolic model of an organism or community that the file does not name. It holds 16 reactions and 9 genes.
The model file names no subsystems; reactions are grouped by the subsystem or pathway that their identifiers have in BiGG, VMH, KEGG or MetaCyc, so a group may be only a fragment of its pathway.

1. N-Acetylneuraminate pyruvate-lyase, EC 2.5.1.56
   N-Acetyl-D-mannosamine + H2O + Phosphoenolpyruvate <=> N-Acetylneuraminate + Phosphate  (cytosol)

2. Murein polymerizing transglycosylase
   2 Undecaprenyl-diphospho-N-acetylmuramoyl-(N-acetylglucosamine)-L-ala-D-glu-meso-2,6-diaminopimeloyl-D-ala-D-ala [cytosol] => 2 H+ [cytosol] + Two linked disacharide pentapeptide murein units (uncrosslinked, middle of chain) [periplasm] + 2 Undecaprenyl diphosphate [cytosol]
   Genes: k141_101_323 or k141_42_240 or k141_85_107 or k141_86_90 or (k141_101_323 and k141_85_107) or (k141_42_240 and k141_85_107) or (k141_85_107 and k141_86_90)

3. Murein crosslinking transpeptidase 1A:(A2pm->D-ala) (periplasm)
   Two linked disacharide pentapeptide murein units (uncrosslinked, middle of chain) => D-Alanine + Two disacharide linked murein units, pentapeptide crosslinked tetrapeptide (A2pm->D-ala) (middle of chain)  (periplasm)
   Genes: k141_101_323 or k141_42_240 or k141_71_25 or k141_85_111

4. Murein D,D-carboxypeptidase (murein5px4p) (periplasm), EC 3.4.16.4
   H2O + Two disacharide linked murein units, pentapeptide crosslinked tetrapeptide (A2pm->D-ala) (middle of chain) => D-Alanine + Two disacharide linked murein units, tetrapeptide corsslinked tetrapeptide (A2pm->D-ala) (middle of chain)  (periplasm)
   Genes: k141_95_93

5. Murein L,D-carboxypeptidase (murein5px4p) (periplasm), EC 3.4.17.13
   H2O + Two disacharide linked murein units, pentapeptide crosslinked tetrapeptide (A2pm->D-ala) (middle of chain) => D-Alanyl-D-alanine + Two disacharide linked murein units, tripeptide crosslinked tetrapeptide (A2pm->D-ala) (middle of chain)  (periplasm)
   Genes: k141_87_34

6. Murein crosslinking transpeptidase 1B:(A2pm->A2pm) (periplasm)
   Two linked disacharide pentapeptide murein units (uncrosslinked, middle of chain) => D-Alanyl-D-alanine + Two disacharide linked murein units, pentapeptide corsslinked tripeptide (A2pm->A2pm) (middle of chain)  (periplasm)
   Genes: k141_101_323 or k141_42_240 or k141_71_25 or k141_87_34

7. Murein L,D-carboxypeptidase (murein5px3p) (periplasm), EC 3.4.17.13
   H2O + Two disacharide linked murein units, pentapeptide corsslinked tripeptide (A2pm->A2pm) (middle of chain) => D-Alanyl-D-alanine + Two disacharide linked murein units, tripeptide crosslinked tripeptide (A2pm->A2pm) (middle of chain)  (periplasm)
   Genes: k141_87_34

8. Murein D,D-carboxypeptidase (murein5p5p) (periplasm), EC 3.4.16.4
   H2O + Two linked disacharide pentapeptide murein units (uncrosslinked, middle of chain) => D-Alanine + Two linked disacharide pentapeptide and tetrapeptide murein units (uncrosslinked, middle of chain)  (periplasm)
   Genes: k141_95_93

9. Murein D,D-carboxypeptidase (murein5p4p) (periplasm), EC 3.4.16.4
   H2O + Two linked disacharide pentapeptide and tetrapeptide murein units (uncrosslinked, middle of chain) => D-Alanine + Two linked disacharide tetrapeptide murein units (uncrosslinked, middle of chain)  (periplasm)
   Genes: k141_95_93

10. Murein L,D-carboxypeptidase (murein4p4p) (periplasm), EC 3.4.17.13
   H2O + Two linked disacharide tetrapeptide murein units (uncrosslinked, middle of chain) => D-Alanine + Two linked disacharide tetrapeptide and tripeptide murein units (uncrosslinked, middle of chain)  (periplasm)
   Genes: k141_87_34

11. Murein L,D-carboxypeptidase (murein4p3p) (periplasm), EC 3.4.17.13
   H2O + Two linked disacharide tetrapeptide and tripeptide murein units (uncrosslinked, middle of chain) => D-Alanine + Two linked disacharide tripeptide murein units (uncrosslinked, middle of chain)  (periplasm)
   Genes: k141_87_34

12. Murein L,D-carboxypeptidase (murein5p5p) (periplasm), EC 3.4.17.13
   H2O + Two linked disacharide pentapeptide murein units (uncrosslinked, middle of chain) => D-Alanyl-D-alanine + Two linked disacharide pentapeptide and tripeptide murein units (uncrosslinked, middle of chain)  (periplasm)
   Genes: k141_87_34

13. Murein D,D-carboxypeptidase (murein5p3p) (periplasm), EC 3.4.16.4
   H2O + Two linked disacharide pentapeptide and tripeptide murein units (uncrosslinked, middle of chain) => D-Alanine + Two linked disacharide tetrapeptide and tripeptide murein units (uncrosslinked, middle of chain)  (periplasm)
   Genes: k141_95_93

14. Murein polymerizing transglycosylase 2 (three linked units)
   Two linked disacharide pentapeptide murein units (uncrosslinked, middle of chain) [periplasm] + Undecaprenyl-diphospho-N-acetylmuramoyl-(N-acetylglucosamine)-L-ala-D-glu-meso-2,6-diaminopimeloyl-D-ala-D-ala [cytosol] => H+ [cytosol] + Three linked disacharide pentapeptide murein units (uncrosslinked, middle of chain) [periplasm] + Undecaprenyl diphosphate [cytosol]
   Genes: k141_101_323 or k141_115_68 or k141_42_240 or k141_85_107 or k141_86_90 or (k141_101_323 and k141_85_107) or (k141_42_240 and k141_85_107) or (k141_85_107 and k141_86_90)

15. Murein crosslinking transpeptidase 1A:(A2pm->D-ala) (periplasm)
   Three linked disacharide pentapeptide murein units (uncrosslinked, middle of chain) => 2 D-Alanine + Three disacharide linked murein units (pentapeptide crosslinked tetrapeptide (A2pm->D-ala) tetrapeptide corsslinked tetrapeptide (A2pm->D-ala)) (middle of chain)  (periplasm)
   Genes: k141_101_323 or k141_42_240 or k141_71_25 or k141_85_111

16. Murein D,D-carboxypeptidase (murein5px4px4p) (periplasm), EC 3.4.16.4
   H2O + Three disacharide linked murein units (pentapeptide crosslinked tetrapeptide (A2pm->D-ala) tetrapeptide corsslinked tetrapeptide (A2pm->D-ala)) (middle of chain) => D-Alanine + Three disacharide linked murein units (tetrapeptide crosslinked tetrapeptide (A2pm->D-ala) & tetrapeptide corsslinked tetrapeptide (A2pm->D-ala)) (middle of chain)  (periplasm)
   Genes: k141_95_93